# Valine, leucine and isoleucine degradation - Bacillus anthracis Ames
KEGG pathway ban00280
Organism: Bacillus anthracis Ames (Prokaryotes > Bacteria > Bacilli > Bacillus)
Genes are placed on KEGG's reference pathway by orthology. The organism may not use every step.
Class: Metabolism > Amino acid metabolism

Leucine degradation, leucine => acetoacetate + acetyl-CoA (module M00036, partly present):
(1) L-Leucine <=> 4-Methyl-2-oxopentanoate. L-Leucine + 2-Oxoglutarate <=> 4-Methyl-2-oxopentanoate + L-Glutamate (R01090, EC 2.6.1.42). Catalysed by branched-chain amino acid aminotransferase: ilvE1 (BA_1416), ilvE2 (BA_1849).
(2) 4-Methyl-2-oxopentanoate + Enzyme N6-(lipoyl)lysine => [Dihydrolipoyllysine-residue (2-methylpropanoyl)transferase] S-(3-methylbutanoyl)dihydrolipoyllysine. 4-Methyl-2-oxopentanoate + Thiamin diphosphate <=> 3-Methyl-1-hydroxybutyl-ThPP + CO2 (R07601, EC 1.2.4.4). Catalysed by 2-oxoisovalerate dehydrogenase E1 component subunit alpha: bfmbAa (BA_4384); 2-oxoisovalerate dehydrogenase E1 component subunit beta: bfmbAb (BA_4383). Then: 3-Methyl-1-hydroxybutyl-ThPP + Enzyme N6-(lipoyl)lysine <=> [Dihydrolipoyllysine-residue (2-methylpropanoyl)transferase] S-(3-methylbutanoyl)dihydrolipoyllysine + Thiamin diphosphate (R07602, EC 1.2.4.4). Catalysed by 2-oxoisovalerate dehydrogenase E1 component subunit alpha: bfmbAa; 2-oxoisovalerate dehydrogenase E1 component subunit beta: bfmbAb.
(3) [Dihydrolipoyllysine-residue (2-methylpropanoyl)transferase] S-(3-methylbutanoyl)dihydrolipoyllysine => 3-Methylbutanoyl-CoA + Enzyme N6-(dihydrolipoyl)lysine. 3-Methylbutanoyl-CoA + Enzyme N6-(dihydrolipoyl)lysine <=> CoA + [Dihydrolipoyllysine-residue (2-methylpropanoyl)transferase] S-(3-methylbutanoyl)dihydrolipoyllysine (R04097, EC 2.3.1.168). Catalysed by 2-oxoisovalerate dehydrogenase E2 component (dihydrolipoyl transacylase): bfmbB (BA_4382).
(4) Enzyme N6-(dihydrolipoyl)lysine => Enzyme N6-(lipoyl)lysine. Enzyme N6-(dihydrolipoyl)lysine + NAD+ <=> Enzyme N6-(lipoyl)lysine + NADH + H+ (R07618, EC 1.8.1.4). Catalysed by dihydrolipoyl dehydrogenase: acoL (BA_2773), pdhD (BA_4181), bfmbC (BA_4385).
(5) From the product of step 3: 3-Methylbutanoyl-CoA => 3-Methylcrotonyl-CoA. Reaction R04095. No gene is listed for this step.
(6) 3-Methylcrotonyl-CoA => 3-Methylglutaconyl-CoA. Reaction R04138. No gene is listed for this step.
(7) 3-Methylglutaconyl-CoA <=> (S)-3-Hydroxy-3-methylglutaryl-CoA. Reaction R02085. No gene is listed for this step.
(8) (S)-3-Hydroxy-3-methylglutaryl-CoA => Acetoacetate. (S)-3-Hydroxy-3-methylglutaryl-CoA <=> Acetyl-CoA + Acetoacetate (R01360, EC 4.1.3.4). Catalysed by hydroxymethylglutaryl-CoA lyase: mvaB (BA_2550).

Further reactions:
  (S)-Methylmalonyl-CoA <=> (R)-Methylmalonyl-CoA. (R)-Methylmalonyl-CoA <=> (S)-Methylmalonyl-CoA (R02765, EC 5.1.99.1). Catalysed by methylmalonyl-CoA/ethylmalonyl-CoA epimerase: BA_1910.
  L-Leucine <=> 4-Methyl-2-oxopentanoate. L-Leucine + H2O + NAD+ <=> 4-Methyl-2-oxopentanoate + Ammonia + NADH + H+ (R01088, EC 1.4.1.9). Catalysed by leucine dehydrogenase: BA_4387.
  3-Methyl-2-oxobutanoic acid + Thiamin diphosphate => 2-Methyl-1-hydroxypropyl-ThPP. 3-Methyl-2-oxobutanoic acid + Thiamin diphosphate <=> 2-Methyl-1-hydroxypropyl-ThPP + CO2 (R07599, EC 1.2.4.4). Catalysed by 2-oxoisovalerate dehydrogenase E1 component subunit alpha: bfmbAa; 2-oxoisovalerate dehydrogenase E1 component subunit beta: bfmbAb.
  2-Methyl-1-hydroxypropyl-ThPP + Enzyme N6-(lipoyl)lysine <=> [Dihydrolipoyllysine-residue (2-methylpropanoyl)transferase] S-(2-methylpropanoyl)dihydrolipoyllysine + Thiamin diphosphate (R07600, EC 1.2.4.4). Catalysed by 2-oxoisovalerate dehydrogenase E1 component subunit alpha: bfmbAa; 2-oxoisovalerate dehydrogenase E1 component subunit beta: bfmbAb.
  (S)-3-Methyl-2-oxopentanoic acid + Thiamin diphosphate => 2-Methyl-1-hydroxybutyl-ThPP. (S)-3-Methyl-2-oxopentanoic acid + Thiamin diphosphate <=> 2-Methyl-1-hydroxybutyl-ThPP + CO2 (R07603, EC 1.2.4.4). Catalysed by 2-oxoisovalerate dehydrogenase E1 component subunit alpha: bfmbAa; 2-oxoisovalerate dehydrogenase E1 component subunit beta: bfmbAb.
  Enzyme N6-(lipoyl)lysine + 2-Methyl-1-hydroxybutyl-ThPP => [Dihydrolipoyllysine-residue (2-methylpropanoyl)transferase] S-(2-methylbutanoyl)dihydrolipoyllysine + Thiamin diphosphate. 2-Methyl-1-hydroxybutyl-ThPP + Enzyme N6-(lipoyl)lysine <=> [Dihydrolipoyllysine-residue (2-methylpropanoyl)transferase] S-(2-methylbutanoyl)dihydrolipoyllysine + Thiamin diphosphate (R07604, EC 1.2.4.4). Catalysed by 2-oxoisovalerate dehydrogenase E1 component subunit alpha: bfmbAa; 2-oxoisovalerate dehydrogenase E1 component subunit beta: bfmbAb.
  [Dihydrolipoyllysine-residue (2-methylpropanoyl)transferase] S-(2-methylbutanoyl)dihydrolipoyllysine => (S)-2-Methylbutanoyl-CoA + Enzyme N6-(dihydrolipoyl)lysine. (S)-2-Methylbutanoyl-CoA + Enzyme N6-(dihydrolipoyl)lysine <=> CoA + [Dihydrolipoyllysine-residue (2-methylpropanoyl)transferase] S-(2-methylbutanoyl)dihydrolipoyllysine (R03174, EC 2.3.1.168). Catalysed by 2-oxoisovalerate dehydrogenase E2 component (dihydrolipoyl transacylase): bfmbB.
  (S)-2-Methylbutanoyl-CoA => 2-Methylbut-2-enoyl-CoA. (S)-2-Methylbutanoyl-CoA + Acceptor <=> 2-Methylbut-2-enoyl-CoA + Reduced acceptor (R03172, EC 1.3.8.1). Catalysed by butyryl-CoA dehydrogenase: BA_5586.
  2-Methylacetoacetyl-CoA => Propanoyl-CoA + Acetyl-CoA. Propanoyl-CoA + Acetyl-CoA <=> CoA + 2-Methylacetoacetyl-CoA (R00927, EC 2.3.1.16). Catalysed by acetyl-CoA acyltransferase: BA_5248.
  Acetyl-CoA <=> Acetoacetyl-CoA. 2 Acetyl-CoA <=> CoA + Acetoacetyl-CoA (R00238, EC 2.3.1.16, 2.3.1.9). Catalysed by acetyl-CoA C-acetyltransferase: BA_3687, BA_4240, BA_5589; acetyl-CoA acyltransferase: BA_5248.
  [Dihydrolipoyllysine-residue (2-methylpropanoyl)transferase] S-(2-methylpropanoyl)dihydrolipoyllysine => 2-Methylpropanoyl-CoA + Enzyme N6-(dihydrolipoyl)lysine. 2-Methylpropanoyl-CoA + Enzyme N6-(dihydrolipoyl)lysine <=> CoA + [Dihydrolipoyllysine-residue (2-methylpropanoyl)transferase] S-(2-methylpropanoyl)dihydrolipoyllysine (R02662, EC 2.3.1.168). Catalysed by 2-oxoisovalerate dehydrogenase E2 component (dihydrolipoyl transacylase): bfmbB.
  2-Methylpropanoyl-CoA => 2-Methylprop-2-enoyl-CoA. 2-Methylpropanoyl-CoA + Acceptor <=> 2-Methylprop-2-enoyl-CoA + Reduced acceptor (R02661, EC 1.3.8.1). Catalysed by butyryl-CoA dehydrogenase: BA_5586.
  (S)-3-Hydroxyisobutyrate <=> (S)-Methylmalonate semialdehyde. (S)-3-Hydroxyisobutyrate + NAD+ <=> (S)-Methylmalonate semialdehyde + NADH + H+ (R05066, EC 1.1.1.31). Catalysed by 3-hydroxyisobutyrate dehydrogenase: BA_2353.
  (S)-Methylmalonate semialdehyde => Methylmalonate. (S)-Methylmalonate semialdehyde + NAD+ + H2O <=> Methylmalonate + NADH + H+ (R03869, EC 1.2.1.3). Catalysed by aldehyde dehydrogenase (NAD+): BA_1296, BA_2831, dhaS (BA_3609).
  L-Valine <=> 3-Methyl-2-oxobutanoic acid. L-Valine + 2-Oxoglutarate <=> 3-Methyl-2-oxobutanoic acid + L-Glutamate (R01214, EC 2.6.1.42). Catalysed by branched-chain amino acid aminotransferase: ilvE1, ilvE2.
  L-Valine <=> 3-Methyl-2-oxobutanoic acid. L-Valine + H2O + NAD+ <=> 3-Methyl-2-oxobutanoic acid + Ammonia + NADH + H+ (R01434, EC 1.4.1.9). Catalysed by leucine dehydrogenase: BA_4387.
  2-Methyl-3-oxopropanoate => Propanoyl-CoA. 2-Methyl-3-oxopropanoate + CoA + NAD+ <=> Propanoyl-CoA + CO2 + NADH + H+ (R00922, EC 1.2.1.27). Catalysed by malonate-semialdehyde dehydrogenase (acetylating) / methylmalonate-semialdehyde dehydrogenase: mmsA1 (BA_2354), mmsA2 (BA_2513).
  L-Isoleucine => (S)-3-Methyl-2-oxopentanoic acid. L-Isoleucine + H2O + Oxygen <=> (S)-3-Methyl-2-oxopentanoic acid + Ammonia + Hydrogen peroxide (R02197, EC 1.4.3.2). Catalysed by L-amino-acid oxidase: BA_1924, BA_2018.
  L-Isoleucine <=> (S)-3-Methyl-2-oxopentanoic acid. L-Isoleucine + 2-Oxoglutarate <=> (S)-3-Methyl-2-oxopentanoic acid + L-Glutamate (R02199, EC 2.6.1.42). Catalysed by branched-chain amino acid aminotransferase: ilvE1, ilvE2.
  L-3-Aminoisobutanoate <=> (S)-Methylmalonate semialdehyde. L-3-Aminoisobutanoate + 2-Oxoglutarate <=> (S)-Methylmalonate semialdehyde + L-Glutamate (R04188, EC 2.6.1.22). Catalysed by 4-aminobutyrate aminotransferase / (S)-3-amino-2-methylpropionate transaminase / 5-aminovalerate transaminase: gabT (BA_0325).
